# Cardiolipin Biosynthesis CL(a-13:0/a-15:0/i-16:0/i-24:0) (SMP0044163, PW045067)

Organism: Homo sapiens
Category: Disease

## Description
Cardiolipin (CL) is an important component of the inner mitochondrial membrane where it constitutes about 20% of the total lipid composition. It is essential for the optimal function of numerous enzymes that are involved in mitochondrial energy metabolism. (Wikipedia) Cardiolipin biosynthesis occurs mainly in the mitochondria, but there also exists an alternative synthesis route for CDP-diacylglycerol that takes place in the endoplasmic reticulum. This second route may supplement this pathway. All membrane-localized enzymes are coloured dark green in the image. First, dihydroxyacetone phosphate (or glycerone phosphate) from glycolysis is used by the cytosolic enzyme glycerol-3-phosphate dehydrogenase [NAD(+)] to synthesize sn-glycerol 3-phosphate. Second, the mitochondrial outer membrane enzyme glycerol-3-phosphate acyltransferase esterifies an acyl-group to the sn-1 position of sn-glycerol 3-phosphate to form 1-acyl-sn-glycerol 3-phosphate (lysophosphatidic acid or LPA). Third, the enzyme 1-acyl-sn-glycerol-3-phosphate acyltransferase converts LPA into phosphatidic acid (PA or 1,2-diacyl-sn-glycerol 3-phosphate) by esterifying an acyl-group to the sn-2 position of the glycerol backbone. PA is then transferred to the inner mitochondrial membrane to continue cardiolipin synthesis. Fourth, magnesium-dependent phosphatidate cytidylyltransferase catalyzes the conversion of PA into CDP-diacylglycerol. Fifth, CDP-diacylglycerol--glycerol-3-phosphate 3-phosphatidyltransferase synthesizes phosphatidylglycerophosphate (PGP). Sixth, phosphatidylglycerophosphatase and protein-tyrosine phosphatase dephosphorylates PGP to form phosphatidylglycerol (PG). Last, cardiolipin synthase catalyzes the synthesis of cardiolipin by transferring a phosphatidyl group from a second CDP-diacylglycerol to PG. It requires a divalent metal cation cofactor. Newly synthesized cardiolipins undergo remodeling, a process carried out by the enzyme tafazzin. A mutated tafazzin gene disrupts this post-synthetic remodeling and causes Barth syndrome (BTHS), an X-linked human disease (PMID: 16973164). BTHS patients seem to lack acyl specificity and consequently, many potential cardiolipin species can exist (PMID: 16226238).

## Proteins
Phosphatidate cytidylyltransferase 2 (CDS2, O95674); Cardiolipin synthase (CRLS1, Q9UJA2); CDP-diacylglycerol--glycerol-3-phosphate 3-phosphatidyltransferase, mitochondrial (PGS1, Q32NB8); Glycerol-3-phosphate acyltransferase 1, mitochondrial (GPAM, Q9HCL2); Glycerol-3-phosphate dehydrogenase [NAD(+)], cytoplasmic (GPD1, P21695); Phosphatidylglycerophosphatase and protein-tyrosine phosphatase 1 (PTPMT1, Q8WUK0); 1-acyl-sn-glycerol-3-phosphate acyltransferase epsilon (AGPAT5, Q9NUQ2)

## Metabolites
Anteisopentadecanoyl-CoA; Anteisotridecanoyl-CoA; CDP-DG(a-13:0/a-15:0); CDP-DG(i-16:0/i-24:0); CL(a-13:0/a-15:0/i-16:0/i-24:0); Coenzyme A; Cytidine monophosphate; Cytidine triphosphate; Dihydroxyacetone phosphate; Glycerol 3-phosphate; Hydrogen Ion; LPA(a-13:0/0:0); NAD; NADH; PA(a-13:0/a-15:0); PG(a-13:0/a-15:0); PGP(a-13:0/a-15:0); Phosphate; Pyrophosphate; Water

## Steps
1. NADH + Dihydroxyacetone phosphate + Hydrogen Ion => NAD + Glycerol 3-phosphate; catalysed by Glycerol-3-phosphate dehydrogenase [NAD(+)], cytoplasmic (GPD1)
2. Anteisotridecanoyl-CoA + Glycerol 3-phosphate => Coenzyme A + LPA(a-13:0/0:0); catalysed by Glycerol-3-phosphate acyltransferase 1, mitochondrial (GPAM)
3. Anteisopentadecanoyl-CoA + LPA(a-13:0/0:0) => Coenzyme A + PA(a-13:0/a-15:0); catalysed by 1-acyl-sn-glycerol-3-phosphate acyltransferase epsilon (AGPAT5)
4. Cytidine triphosphate + PA(a-13:0/a-15:0) => CDP-DG(a-13:0/a-15:0) + Pyrophosphate; catalysed by Phosphatidate cytidylyltransferase 2 (CDS2); EC 2.7.7.41
5. CDP-DG(a-13:0/a-15:0) + Glycerol 3-phosphate => Cytidine monophosphate + PGP(a-13:0/a-15:0); catalysed by CDP-diacylglycerol--glycerol-3-phosphate 3-phosphatidyltransferase, mitochondrial (PGS1); EC 2.7.8.5
6. Water + PGP(a-13:0/a-15:0) => PG(a-13:0/a-15:0) + Phosphate; catalysed by Phosphatidylglycerophosphatase and protein-tyrosine phosphatase 1 (PTPMT1)
7. PG(a-13:0/a-15:0) + CDP-DG(i-16:0/i-24:0) => Cytidine monophosphate + CL(a-13:0/a-15:0/i-16:0/i-24:0); catalysed by Cardiolipin synthase (CRLS1)

## Linked pathways
Glycolysis via Dihydroxyacetone phosphate

## References
PMID 16678169, PMID 21173190, PMID 22409430, PMID 18238778, PMID 16460752, PMID 24549054, PMID 7772607, PMID 14702039, PMID 17974005